bin.3.permissive (franciscozorrilla/metaGEM): Arginine and proline metabolism
Organism: an organism or community that the file does not name
6 reactions and 3 genes.
The model file names no subsystems; reactions are grouped by the subsystem or pathway that their identifiers have in BiGG, VMH, KEGG or MetaCyc, so a group may be only a fragment of its pathway.

1. Carbamoyl-phosphate synthase (glutamine-hydrolysing) (CBPS), EC 6.3.5.5
   2 ATP + L-Glutamine + H2O + Bicarbonate -> 2 ADP + Carbamoyl phosphate + L-Glutamate + 2 H+ + Phosphate  (cytosol)
   Genes: NODE_22_length_35453_cov_5_638850

2. Glutamate 5-kinase (GLU5K), EC 2.7.2.11
   ATP + L-Glutamate -> ADP + L-Glutamate 5-phosphate  (cytosol)

3. Glutamate-5-semialdehyde dehydrogenase (G5SD), EC 1.2.1.41
   L-Glutamate 5-phosphate + H+ + NADPH -> L-Glutamate 5-semialdehyde + NADP+ + Phosphate  (cytosol)
   Genes: NODE_61_length_11209_cov_6_977318

4. L-glutamate 5-semialdehyde dehydratase (spontaneous) (G5SADs)
   L-Glutamate 5-semialdehyde -> 1-Pyrroline-5-carboxylate + H+ + H2O  (cytosol)
   Genes: none (spontaneous)

5. Pyrroline-5-carboxylate reductase (P5CR), EC 1.5.1.2
   1-Pyrroline-5-carboxylate + 2 H+ + NADPH -> NADP+ + L-Proline  (cytosol)
   Genes: NODE_69_length_9334_cov_5_316844

6. Pyrroline-5-carboxylate reductase(nadh) (P5CRx), EC 1.5.99.8
   1-Pyrroline-5-carboxylate + 2 H+ + NADH -> NAD+ + L-Proline  (cytosol)
   Genes: NODE_69_length_9334_cov_5_316844

Genes: NODE_22_length_35453_cov_5_638850, NODE_61_length_11209_cov_6_977318, NODE_69_length_9334_cov_5_316844